Model Exported from COBRA Toolbox (FioSysBio/findtargetsweb_old): genome-scale metabolic model of Pseudomonas aeruginosa PAO1
File iMO1056_MOPS_glycerol_integrated.xml in the GitHub repository FioSysBio/findtargetsweb_old.

The model has 1941 reactions, 885 metabolites and 1054 genes. Metabolites by compartment: cytoplasm 760, extracellular 123, periplasm 2.
The model file names no subsystems; reactions are grouped by the subsystem or pathway that their identifiers have in BiGG, VMH, KEGG or MetaCyc, so a group may be only a fragment of its pathway.

Subsystems (reactions, genes):
- Reactions with no subsystem: 755, 484
- Transport: 403, 272
- Exchange and demand reactions: 237, 0
- Cofactor and Prosthetic Group Biosynthesis: 74, 58
- Nucleotide Salvage Pathway: 67, 19
- Arginine and proline metabolism: 32, 23
- Cell Envelope Biosynthesis: 26, 21
- Alternate Carbon Metabolism: 23, 12
- Valine, leucine, and isoleucine metabolism: 23, 10
- Purine and Pyrimidine Biosynthesis: 23, 15
- Glycolysis / Gluconeogenesis: 23, 17
- Transport, extracellular: 21, 7
- tRNA charging: 16, 17
- Threonine and Lysine Metabolism: 14, 10
- Tyrosine, Tryptophan, and Phenylalanine Metabolism: 11, 9
- Pentose phosphate pathway: 11, 5
- Methionine Metabolism: 9, 8
- Histidine metabolism: 9, 8
- Lipopolysaccharide Biosynthesis / Recycling: 8, 6
- Folate Metabolism: 8, 4
- Alanine and Aspartate Metabolism: 8, 6
- Citric Acid Cycle: 8, 8
- Oxidative Phosphorylation: 7, 15
- Cysteine Metabolism: 6, 6
- Membrane Lipid Metabolism: 5, 3
- Amino acids and related molecules: 5, 4
- Anaplerotic Reactions: 5, 5
- Porphyrin and chlorophyll metabolism: 5, 5
- Glycine and Serine Metabolism: 5, 1
- ATP-driven transport: 4, 9
- Nitrogen metabolism: 4, 6
- Glutamate metabolism: 4, 4
- Pyruvate metabolism: 4, 2
- Vitamin B6 metabolism: 4, 1
- Intracellular demand: 4, 0
- Methionine and cysteine metabolism: 3, 2
- Thiamine metabolism: 3, 2
- Fructose and mannose metabolism: 2, 1
- Other function: 2, 1
- Pantothenate and CoA biosynthesis: 2, 1
- Fatty acid synthesis: 2, 1
- Tryptophan metabolism: 2, 2
- Carbohydrates and related molecules: 2, 2
- Galactose metabolism: 2, 1
- Glycine, serine, alanine, and threonine metabolism: 2, 1
- Glycerophospholipid metabolism: 2, 1
- Glutathione metabolism: 2, 1
- Butanoate metabolism: 2, 1
- Transport, Vacuolar: 2, 1
- Amino Acid Metabolism: 2, 1
- Benzoate degradation: 2, 1
- Phenylalanine, tyrosine and tryptophan biosynthesis: 2, 1
- Purine synthesis: 2, 1
- Pyridoxine Metabolism: 2, 1
- Nucleotide interconversion: 2, 1
- Fatty Acid Degradation: 2, 0
- Lipids: 1, 1
- Purine metabolism (De novo): 1, 1
- Purine catabolism: 1, 1
- Peptidoglycan biosynthesis: 1, 1
- Fatty acid biosynthesis: 1, 1
- Cell Wall/Membrane/Envelope Metabolism: 1, 1
- Folate biosynthesis: 1, 1
- Tetrahydramethanopterin Biosynthesis: 1, 1
- Methane metabolism: 1, 3
- GlycolysisGluconeogenesis: 1, 1
- Glyoxylate Metabolism: 1, 1
- Terpenoid backbone biosynthesis: 1, 1
- Ubiquinone and other terpenoid-quinone biosynthesis: 1, 1
- TCA cycle: 1, 1
- Cofactor biosynthesis: Vitamin B12: 1, 1
- Propanoate metabolism: 1, 1
- Tetrahydrobiopterin: 1, 1
- Sulfur metabolism: 1, 1
- Aminosugars metabolism: 1, 1
- Polyprenyl Metabolism: 1, 1
- Nucleotides and nucleic acids: 1, 1
- beta-Alanine metabolism: 1, 0
- Biomass and maintenance functions: 1, 0
- Exchange/demand reaction: 1, 0
- ': 1, 0
- Peptidoglycan Metabolism: 1, 0

Biomass reaction PA_Biomass6_DM: 1e-06 Calcium + 1e-06 Chloride + 0.045754 5-Methyltetrahydrofolate + 0.007686 PA_core_lipidA + 4.5e-05 Acetyl-CoA + 0.446559 L-Alanine + 0.000915 AMP C10H12N5O7P + 0.25714 L-Arginine + 0.20955 L-Asparagine + 0.20955 L-Aspartate + 41.8483 ATP C10H12N5O13P3 + 9.6e-05 cdlp_PA + 5e-06 Coenzyme A + 0.1153 CTP C9H12N3O14P3 + 0.079612 L-Cysteine + 0.022602 DATP C10H12N5O12P3 + 0.023243 DCTP C9H12N3O13P3 + 0.023243 DGTP C10H12N5O13P3 + 0.022602 DTTP C10H13N2O14P3 + 4.5e-05 Flavin adenine dinucleotide oxidized + 0.22877 L-Glutamine + 0.22877 L-Glutamate + 0.532577 Glycine + 0.140922 Glycogen C6H10O5 + 0.185761 GTP C10H12N5O14P3 + 41.6918 H2O + 0.082357 L-Histidine + 0.252562 L-Isoleucine + 0.391654 L-Leucine + 0.298316 L-Lysine + 0.133601 L-Methionine + 1e-06 Manganese + 0.001967 Nicotinamide adenine dinucleotide + 4.5e-05 Nicotinamide adenine dinucleotide - reduced + 0.000118 Nicotinamide adenine dinucleotide phosphate + 0.000366 Nicotinamide adenine dinucleotide phosphate - reduced + 0.001462 pe_PA + 0.025256 Peptidoglycan subunit of Escherichia coli + 0.000353 pg_PA + 0.161054 L-Phenylalanine + 1e-06 Protoheme C34H30FeN4O4 + 0.192166 L-Proline + 3.9e-05 ps_PA + 0.032027 Putrescine + 0.18759 L-Serine + 0.006405 Spermidine + 2e-06 Succinyl-CoA + 0.220534 L-Threonine + 0.049414 L-Tryptophan + 0.119875 L-Tyrosine + 0.002745 UDPglucose + 0.124451 UTP C9H11N2O15P3 + 0.367862 L-Valine => 41.6918 ADP C10H12N5O10P2 + 41.6914 H+ + 41.6936 Phosphate + 0.668191 Diphosphate